One subsystem of panLactobacillus_iners (korem-lab/pymgpipe), a genome-scale metabolic model of an organism or community that the file does not name: 5 reactions.

- D-Erythrose 4-phosphate + Water + Nicotinamide adenine dinucleotide <=> 4-Phospho-D-erythronate + 2 proton + Nicotinamide adenine dinucleotide - reduced in the cytosol. Erythrose 4-phosphate dehydrogenase (EC 1.2.1.72), no gene assigned.
- Glyceraldehyde 3-phosphate + L-glutamine + D-ribulose 5-phosphate(2-) => L-glutamate + 3 Water + proton + hydrogenphosphate + Pyridoxal 5-phosphate in the cytosol. Pyridoxine biosynthesis glutamine amidotransferase, no gene assigned.
- ATP + Pyridoxamine => ADP + proton + Pyridoxamine 5-phosphate in the cytosol. Pyridoxamine Kinase (EC 2.7.1.35), no gene assigned.
- ATP + Pyridoxal => ADP + proton + Pyridoxal 5-phosphate in the cytosol. Pyridoxal Kinase (EC 2.7.1.35), no gene assigned.
- ATP + Pyridoxine => ADP + proton + Pyridoxine 5-phosphate in the cytosol. Pyridoxine Kinase (EC 2.7.1.35), no gene assigned.

Subsystem: Vitamin B6 metabolism